A KEGG organism pathway
Organism: Streptococcus dysgalactiae subsp. equisimilis AC-2713 (Prokaryotes > Bacteria > Bacilli > Streptococcus)
The steps and any description are KEGG's general ones. This genome's genes are matched to them by orthology.

[Reactions]
  NADPH + Glutathione disulfide => NADP+ + Glutathione. 2 Glutathione + NADP+ <=> Glutathione disulfide + NADPH + H+ (R00115, EC 1.8.1.7). Catalysed by glutathione reductase (NADPH): gor (SDSE_0817).
  Glutathione => Glutathione disulfide. Hydrogen peroxide + 2 Glutathione <=> Glutathione disulfide + 2 H2O (R00274, EC 1.11.1.9). Catalysed by glutathione peroxidase: bsaA (SDSE_0656).
  Cys-Gly => Glycine + L-Cysteine. Cys-Gly + H2O <=> L-Cysteine + Glycine (R00899, EC 3.4.11.2). Catalysed by aminopeptidase N: pepN (SDSE_1089).
  RX + Glutathione => R-S-Glutathione. RX + Glutathione <=> Halide + R-S-Glutathione (R03522, EC 2.5.1.18). Catalysed by glutathione S-transferase: SDSE_1268.
  R-S-Cysteinylglycine => S-Substituted L-cysteine + Glycine. R-S-Cysteinylglycine + H2O <=> S-Substituted L-cysteine + Glycine (R04951, EC 3.4.11.2). Catalysed by aminopeptidase N: pepN.

This pathway is Glutathione metabolism - Streptococcus dysgalactiae subsp. equisimilis AC-2713.
KEGG pathway sdc00480
Class: Metabolism > Metabolism of other amino acids
